# Cardiolipin Biosynthesis CL(10:0/i-12:0/a-13:0/20:0) (SMP0180347)

Organism: Homo sapiens
Category: Metabolite Pathway / Metabolic

## Description
Cardiolipin (CL) is an important component of the inner mitochondrial membrane where it constitutes about 20% of the total lipid composition. It is essential for the optimal function of numerous enzymes that are involved in mitochondrial energy metabolism (Wikipedia). Cardiolipin biosynthesis occurs mainly in the mitochondria, but there also exists an alternative synthesis route for CDP-diacylglycerol that takes place in the endoplasmic reticulum. This second route may supplement this pathway. All membrane-localized enzymes are coloured dark green in the image. First, dihydroxyacetone phosphate (or glycerone phosphate) from glycolysis is used by the cytosolic enzyme glycerol-3-phosphate dehydrogenase [NAD(+)] to synthesize sn-glycerol 3-phosphate. Second, the mitochondrial outer membrane enzyme glycerol-3-phosphate acyltransferase esterifies an acyl-group to the sn-1 position of sn-glycerol 3-phosphate to form 1-acyl-sn-glycerol 3-phosphate (lysophosphatidic acid or LPA). Third, the enzyme 1-acyl-sn-glycerol-3-phosphate acyltransferase converts LPA into phosphatidic acid (PA or 1,2-diacyl-sn-glycerol 3-phosphate) by esterifying an acyl-group to the sn-2 position of the glycerol backbone. PA is then transferred to the inner mitochondrial membrane to continue cardiolipin synthesis. Fourth, magnesium-dependent phosphatidate cytidylyltransferase catalyzes the conversion of PA into CDP-diacylglycerol. Fifth, CDP-diacylglycerol--glycerol-3-phosphate 3-phosphatidyltransferase synthesizes phosphatidylglycerophosphate (PGP). Sixth, phosphatidylglycerophosphatase and protein-tyrosine phosphatase dephosphorylates PGP to form phosphatidylglycerol (PG). Last, cardiolipin synthase catalyzes the synthesis of cardiolipin by transferring a phosphatidyl group from a second CDP-diacylglycerol to PG. It requires a divalent metal cation cofactor.

## Proteins
Glycerol-3-phosphate dehydrogenase [NAD(+)], cytoplasmic (GPD1, P21695); 1-Acyl-sn-glycerol-3-phosphate acyltransferase epsilon (AGPAT5, Q9NUQ2); Phosphatidate cytidylyltransferase 2 (CDS2, O95674); CDP-diacylglycerol--glycerol-3-phosphate 3-phosphatidyltransferase, mitochondrial (PGS1, Q32NB8); Phosphatidylglycerophosphatase and protein-tyrosine phosphatase 1 (PTPMT1, Q8WUK0); Cardiolipin synthase (CRLS1, Q9UJA2); Glycerol-3-phosphate acyltransferase

## Genes in the diagram
GPAM

## Metabolites
Coenzyme A; Cytidine monophosphate; Cytidine triphosphate; Decanoyl-CoA; Dihydroxyacetone phosphate; Glycerol 3-phosphate; Hydrogen Ion; Isododecanoyl-CoA; LysoPA(10:0/0:0); NAD; NADH; PA(10:0/i-12:0); PG(16:0/16:0); Phosphate; Pyrophosphate; Water

## Reactions among these elements
1. Dihydroxyacetone phosphate + NADH => Glycerol 3-phosphate + NAD; catalyst: Glycerol-3-phosphate dehydrogenase [NAD(+)], cytoplasmic (GPD1)
2. Decanoyl-CoA + Glycerol 3-phosphate => Coenzyme A + LysoPA(10:0/0:0); catalyst: Glycerol-3-phosphate acyltransferase (GPAM), glycerol-3-phosphate acyltransferase
3. LysoPA(10:0/0:0) + Isododecanoyl-CoA => Coenzyme A + PA(10:0/i-12:0); catalyst: 1-Acyl-sn-glycerol-3-phosphate acyltransferase epsilon

## References
PMID 16678169, PMID 21173190, PMID 22409430, PMID 16460752, PMID 24549054, PMID 7772607, PMID 14702039, PMID 17974005